A KEGG organism pathway
Organism: Corynebacterium diphtheriae NCTC 13129 (Prokaryotes > Bacteria > Actinomycetota > Corynebacterium)
Derived from the reference map by orthology, which does not show that the pathway is active here.

Reactions
  Phosphatidate => CDP-diacylglycerol. CTP + Phosphatidate <=> Diphosphate + CDP-diacylglycerol (R01799, EC 2.7.7.41). Catalysed by phosphatidate cytidylyltransferase: DIP1504.
  sn-Glycero-3-phosphocholine => sn-Glycerol 3-phosphate + Choline. sn-Glycero-3-phosphocholine + H2O <=> Choline + sn-Glycerol 3-phosphate (R01030, EC 3.1.4.46). Catalysed by glycerophosphoryl diester phosphodiesterase: DIP2254.
  sn-Glycerol 3-phosphate <=> Glycerone phosphate. sn-Glycerol 3-phosphate + NAD+ <=> Glycerone phosphate + NADH + H+ (R00842, EC 1.1.1.94). Catalysed by glycerol-3-phosphate dehydrogenase (NAD(P)+): gpsA (DIP1130).
  1-Acyl-sn-glycerol 3-phosphate => Phosphatidate. Phosphatidate + CoA <=> 1-Acyl-sn-glycerol 3-phosphate + Acyl-CoA (R02241, EC 2.3.1.51). Catalysed by 1-acyl-sn-glycerol-3-phosphate acyltransferase: DIP1618.
  sn-Glycerol 3-phosphate <=> Glycerone phosphate. sn-Glycerol 3-phosphate + NADP+ <=> Glycerone phosphate + NADPH + H+ (R00844, EC 1.1.1.94). Catalysed by glycerol-3-phosphate dehydrogenase (NAD(P)+): gpsA.
  sn-Glycerol 3-phosphate <=> Glycerone phosphate. sn-Glycerol 3-phosphate + FAD <=> Glycerone phosphate + FADH2 (R00848, EC 1.1.5.3). Catalysed by glycerol-3-phosphate dehydrogenase: glpD (DIP2237).
  sn-Glycero-3-phosphoethanolamine => Ethanolamine + sn-Glycerol 3-phosphate. sn-Glycero-3-phosphoethanolamine + H2O <=> Ethanolamine + sn-Glycerol 3-phosphate (R01470, EC 3.1.4.46). Catalysed by glycerophosphoryl diester phosphodiesterase: DIP2254.
  CDP-diacylglycerol => Phosphatidylglycerophosphate. CDP-diacylglycerol + sn-Glycerol 3-phosphate <=> CMP + Phosphatidylglycerophosphate (R01801, EC 2.7.8.5). Catalysed by CDP-diacylglycerol---glycerol-3-phosphate 3-phosphatidyltransferase: DIP1386, DIP1458.
  Phosphatidylglycerol => Cardiolipin. 2 Phosphatidylglycerol <=> Cardiolipin + Glycerol (R07390, EC 2.7.8.-). Catalysed by cardiolipin synthase A/B: DIP2048.

Name of this pathway: Glycerophospholipid metabolism - Corynebacterium diphtheriae NCTC 13129
KEGG pathway cdi00564
Class: Metabolism > Lipid metabolism
